One subsystem of Gut microbiome atlas model msp_0022, a genome-scale metabolic model of Bacteroides finegoldii (metagenomic species pangenome msp_0022): 16 reactions.
The model file names no subsystems; reactions are grouped by the subsystem or pathway that their identifiers have in BiGG, VMH, KEGG or MetaCyc, so a group may be only a fragment of its pathway.

- ATP + PRPP → PPi + Phosphoribosyl-ATP in the cytosol. 1-(5-Phospho-D-ribosyl)-ATP:pyrophosphate phosphoribosyl-transferase (EC 2.4.2.17), no gene assigned.
- H2O + Phosphoribosyl-ATP → PPi + Phosphoribosyl-AMP in the cytosol. Phosphoribosyl-ATP pyrophosphohydrolase (EC 3.6.1.31), no gene assigned.
- H2O + Phosphoribosyl-AMP ⇌ phosphoribosylformiminoaicar-phosphate in the cytosol. 1-(5-phospho-D-ribosyl)-AMP 1,6-hydrolase (EC 3.5.4.19), no gene assigned.
- phosphoribosylformiminoaicar-phosphate ⇌ phosphoribulosylformimino-AICAR-phosphate in the cytosol. N-(5'-Phospho-D-ribosylformimino)-5-amino-1- (EC 5.3.1.16), no gene assigned.
- L-Glutamine + phosphoribulosylformimino-AICAR-phosphate → L-Glutamate + H+ + D-erythro-imidazol-glycerol-phosphate + AICAR in the cytosol. Imidazole-glycerol-3-phosphate synthase (EC 2.4.2.-, 4.1.3.-, 4.3.2.10), no gene assigned.
- L-Glutamate + 5-Formiminotetrahydrofolate ⇌ Tetrahydrofolate + N-Formimino-L-glutamate in the cytosol. 5-Formiminotetrahydrofolate:L-glutamate N-formiminotransferase (EC 2.1.2.5), no gene assigned.
- 2-Oxoglutarate + L-histidinol-phosphate ⇌ L-Glutamate + imidazole acetol-phosphate in the cytosol. 5-Amino-2-oxopentanoate:2-oxoglutarate aminotransferase (EC 2.6.1.9), no gene assigned.
- D-erythro-imidazol-glycerol-phosphate → H2O + imidazole acetol-phosphate in the cytosol. D-erythro-1-(Imidazol-4-yl)glycerol 3-phosphate hydro-lyase (EC 4.2.1.19), no gene assigned.
- H2O + 4-Imidazolone-5-propanoate → N-Formimino-L-glutamate in the cytosol. 4-imidazolone-5-propanoate amidohydrolase (EC 3.5.2.7), no gene assigned.
- 4-Imidazolone-5-propanoate → H2O + Urocanate in the cytosol. 4,5-Dihydro-4-oxo-5-imidazolepropanoate hydro-lyase (EC 4.2.1.49), no gene assigned.
- L-Histidine ⇌ NH3 + Urocanate in the cytosol. L-Histidine ammonia-lyase (EC 4.3.1.3), no gene assigned.
- H2O + L-histidinol-phosphate → Phosphate + H+ + L-Histidinol in the cytosol. L-Histidinol-phosphate phosphohydrolase (EC 3.1.3.15), no gene assigned.
- H2O + NAD + Imidazole acetaldehyde → NADH + 2 H+ + 4-Imidazoleacetate in the cytosol. Imidazole acetaldehyde:NAD+ oxidoreductase (EC 1.2.1.3), no gene assigned.
- ATP + beta-Alanine + L-Histidine → PPi + AMP + Carnosine in the cytosol. L-Histidine:beta-alanine ligase (AMP-forming) (EC 6.3.2.11), no gene assigned.
- H2O + Carnosine ⇌ beta-Alanine + L-Histidine in the cytosol. Nalpha-(beta-alanyl)-L-histidine hydrolase (EC 3.4.13.3, 3.4.13.20), no gene assigned.
- ATP + beta-Alanine + 1-Methylhistidine → PPi + AMP + Anserine in the cytosol. N(pai)-Methyl-L-histidine:beta-alanine ligase (AMP-forming) (EC 3.4.13.20, 6.3.2.11), no gene assigned.

Subsystem: Histidine metabolism